Vitamin B2 metabolism in Staphylococcus saprophyticus subsp saprophyticus ATCC 15305
Subsystem of AGORA2 Staphylococcus saprophyticus subsp saprophyticus ATCC 15305, a genome-scale metabolic model of Staphylococcus saprophyticus subsp saprophyticus ATCC 15305, version 2.01. It holds 13 reactions and 12 genes.

1. 3,4-Dihydroxy-2-butanone-4-phosphate synthase (DB4PS), EC 4.1.99.12
   D-ribulose 5-phosphate(2-) -> 3,4-dihydroxy-2-butanone 4-phosphate + Formate + proton  (cytosol)
   Genes: 342451.11.996_6.peg

2. riboflavin synthase (RBFSa), EC 2.5.1.9
   4-(1-D-Ribitylamino)-5-aminouracil + 3,4-dihydroxy-2-butanone 4-phosphate -> 6,7-Dimethyl-8-(1-D-ribityl)lumazine + 2 Water + hydrogenphosphate  (cytosol)
   Genes: 342451.11.997_8.peg

3. riboflavin synthase (RBFSb), EC 2.5.1.9
   2 6,7-Dimethyl-8-(1-D-ribityl)lumazine -> 4-(1-D-Ribitylamino)-5-aminouracil + Riboflavin  (cytosol)
   Genes: 342451.11.995_10.peg

4. Riboflavin Kinase (RBFK), EC 2.7.1.26
   ATP + Riboflavin -> ADP + FMN + proton  (cytosol)
   Genes: 342451.11.1496_17_19.peg

5. FMN Adenylyltransferase (FMNAT), EC 2.7.7.2
   ATP + FMN + proton -> Flavin adenine dinucleotide oxidized + Diphosphate  (cytosol)
   Genes: 342451.11.1496_17_19.peg

6. FMN reductase (FMNRx), EC 1.5.1.29
   FMN + proton + Nicotinamide adenine dinucleotide - reduced -> Reduced FMN + Nicotinamide adenine dinucleotide  (cytosol)
   Genes: g.966.peg.1558

7. Ferroxidase (FERO), EC 1.16.3.1
   4 Fe2+ + 4 proton + O2 -> 4 Fe3+ + 2 Water  (cytosol)
   Genes: g.966.peg.2484

8. GTP cyclohydrolase II (GTPCII), EC 3.5.4.25
   GTP + 3 Water -> 2,5-Diamino-6-hydroxy-4-(5-phosphoribosylamino)-pyrimidine + Formate + 2 proton + Diphosphate  (cytosol)
   Genes: 342451.11.996_6.peg

9. diaminohydroxyphosphoribosylaminopyrimidine deaminase (DHPPDA), EC 3.5.4.26
   2,5-Diamino-6-hydroxy-4-(5-phosphoribosylamino)-pyrimidine + Water + proton -> 5-Amino-6-(5-phosphoribosylamino)uracil + Ammonium  (cytosol)
   Genes: g.966.peg.2242 and g.966.peg.2242

10. 5-amino-6-(5-phosphoribosylamino)uracil reductase (APRAUR), EC 1.1.1.193
   5-Amino-6-(5-phosphoribosylamino)uracil + proton + Nicotinamide adenine dinucleotide phosphate - reduced -> 5-Amino-6-(5-phosphoribitylamino)uracil + Nicotinamide adenine dinucleotide phosphate  (cytosol)
   Genes: 342451.11.994_2_5.peg

11. GTP cyclohydrolase II (25drapp) (GTPCII2), EC 3.5.4.25
   GTP + 3 Water -> 2,5-Diamino-6-(ribosylamino)-4-(3H)-pyrimidinone 5-phosphate + Formate + 2 proton + Diphosphate  (cytosol)
   Genes: 342451.4.peg.1032

12. diaminohydroxyphosphoribosylaminopryrimidine deaminase (25drapp) (DHPPDA2), EC 3.5.4.26
   2,5-Diamino-6-(ribosylamino)-4-(3H)-pyrimidinone 5-phosphate + Water + proton -> 5-Amino-6-(5-phosphoribosylamino)uracil + Ammonium  (cytosol)
   Genes: 342451.11.994_2_5.peg

13. GTP diphosphokinase (GTPDPK), EC 2.7.6.5
   ATP + GTP -> AMP + Guanosine 3-diphosphate 5-triphosphate + proton  (cytosol)
   Genes: g.966.peg.791 or (g.966.peg.685 or g.966.peg.1806)